Organism: Mus musculus
Category: Metabolite Pathway / Metabolic
Propagated by homology from PW016360

Summary:
Phosphatidylethanolamines (PE) are a class of phospholipids that incorporate a phosphoric acid headgroup into a diacylglycerol backbone. They are the second most abundant phospholipid in eukaryotic cell membranes, and contrary to phosphatidylcholine, it is concentrated with phosphatidylserine in the cell membrane's inner leaflet. In the visualization, all enzymes that are dark green in colour are membrane-localized. The first pathway synthesizes phosphatidylethanolamine from ethanolamine via the Kennedy pathway. First, the cytosol-localized enzyme choline/ethanolamine kinase catalyzes the conversion of choline into phosphocholine. Second, choline-phosphate cytidylyltransferase, localized to the endoplasmic reticulum membrane, catalyzes the conversion of phosphocholine to CDP-choline. Last, choline/ethanolaminephosphotransferase catalyzes phosphatidylcholine biosynthesis from CDP-choline. It requires either magnesium or manganese ions as cofactors. Phosphatidylethanolamine is also synthesized from phosphatidylserine at the mitochondrial inner membrane by phosphatidylserine decarboxylase. Phosphatidylserine, itself, is synthesized using a base-exchange reaction with phosphatidylcholine. This reaction is catalyzed by phosphatidylserine synthase which is located in the endoplasmic reticulum membrane.

Reactions:
1. L-Serine + PC(20:2(11Z,14Z)/24:0) => Choline + PS(20:2(11Z,14Z)/24:0); catalyst: Phosphatidylserine synthase 1 (Ptdss1); EC 2.7.8.-
2. Transport: PS(20:2(11Z,14Z)/24:0) [Endoplasmic Reticulum Membrane] => PS(20:2(11Z,14Z)/24:0) [Mitochondrial Inner Membrane]
3. PS(20:2(11Z,14Z)/24:0) => PE(20:2(11Z,14Z)/24:0) + Carbon dioxide; catalyst: Phosphatidylserine decarboxylase proenzyme, mitochondrial (Pisd)
4. Transport: PE(20:2(11Z,14Z)/24:0) [Endoplasmic Reticulum Membrane] => PE(20:2(11Z,14Z)/24:0) [Mitochondrial Inner Membrane]
5. Ethanolamine + Adenosine triphosphate => Adenosine diphosphate + Hydrogen Ion + O-Phosphoethanolamine; catalyst: Choline kinase alpha (Chka); EC 2.7.1.82
6. Cytidine triphosphate + O-Phosphoethanolamine => CDP-Ethanolamine + Pyrophosphate; catalyst: Ethanolamine-phosphate cytidylyltransferase (Pcyt2); EC 2.7.7.14
7. CDP-Ethanolamine + DG(20:2(11Z,14Z)/24:0/0:0) => Cytidine monophosphate + PE(20:2(11Z,14Z)/24:0); catalyst: Choline/ethanolaminephosphotransferase 1 (Cept1)

Linked pathways:
Phosphatidylcholine Biosynthesis via PC(20:2(11Z,14Z)/24:0)

Proteins:
Phosphatidylserine synthase 1 (Ptdss1, Q99LH2); Ethanolamine-phosphate cytidylyltransferase (Pcyt2, Q922E4); Choline kinase alpha (Chka, O54804); Choline/ethanolaminephosphotransferase 1 (Cept1, Q8BGS7); Phosphatidylserine decarboxylase proenzyme, mitochondrial (Pisd, Q8BSF4)

Metabolites:
Adenosine diphosphate; Adenosine triphosphate; CDP-Ethanolamine; Carbon dioxide; Choline; Cytidine monophosphate; Cytidine triphosphate; DG(20:2(11Z,14Z)/24:0/0:0); Ethanolamine; Hydrogen Ion; L-Serine; O-Phosphoethanolamine; PC(20:2(11Z,14Z)/24:0); PE(20:2(11Z,14Z)/24:0); PS(20:2(11Z,14Z)/24:0); Pyrophosphate

References:
PMID 19468303, PMID 15489334, PMID 15161093, PMID 21183079, PMID 10432300, PMID 16141072, PMID 6862014

Pathway: Phosphatidylethanolamine Biosynthesis PE(20:2(11Z,14Z)/24:0) (SMP0071613, PW072629)